chitin degradation to ethanol in Brevibacterium linens
Subsystem of Brevibacterium_linens_Metacyc (JunGeng/Microbiota-D3), a genome-scale metabolic model of Brevibacterium linens. It holds 3 reactions and 7 genes.

- ethanol + NAD+ <=> acetaldehyde + NADH + H+ in the system. alcohol dehydrogenase;ethanol dehydrogenase;NAD-dependent alcohol dehydrogenase;ethanol:NAD+ oxidoreductase (EC 1.1.1.1), encoded by CXR29_RS10815 [WP_062861863.1] or WP_062861993.1.
- acetate + ATP + CoA => acetyl-CoA + AMP + diphosphate in the system. acetyl-coA synthetase;acetate:CoA ligase (AMP-forming);acetyl CoA synthetase;acetyl-CoA synthetase (AMP-forming) (EC 6.2.1.1), encoded by WP_062861012.1 or WP_062861198.1.
- acetyl-CoA + glyoxylate + H2O => CoA + (S)-malate + H+ in the system. malate synthase;malate synthase G;Malate synthase G GlcB;malate synthase A (EC 2.3.3.9), encoded by WP_039206626.1 or WP_062860674.1 or WP_062861226.1.